# Biosynthesis of amino acids - Pseudoalteromonas sp. APM04
KEGG pathway psad01230
Organism: Pseudoalteromonas sp. APM04 (Prokaryotes > Bacteria > other Gammaproteobacteria > Pseudoalteromonas)
Genes are placed on KEGG's reference pathway by orthology. The organism may not use every step.
Only part of this genome's gene assignments is listed here.
Class: Pathway map

This map presents a modular architecture of the biosynthesis pathways of twenty amino acids, which may be viewed as consisting of the core part and its extensions. The core part is the KEGG module for conversion of three-carbon compounds from glyceraldehyde-3P to pyruvate, together with the pathways around serine and glycine. This KEGG module is the most conserved one in the KEGG MODULE database and is found in almost all the completely sequenced genomes. The extensions are the pathways containing the reaction modules RM001, RM033, RM032, and RM002 for biosynthesis of branched-chain amino acids (left) and basic amino acids (bottom), and the pathways for biosynthesis of histidine and aromatic amino acids (top right). It is interesting to note that the so-called essential amino acids that cannot be synthesized in human and other organisms generally appear in these extensions. Furthermore, the bottom extension of basic amino acids appears to be most divergent containing multiple pathways for lysine biosynthesis and multiple gene sets for arginine biosynthesis.

Reactions
* L-Aspartate => 4-Phospho-L-aspartate. ATP + L-Aspartate <=> ADP + 4-Phospho-L-aspartate (R00480, EC 2.7.2.4). Catalysed by bifunctional aspartokinase / homoserine dehydrogenase 1: thrA (MTP24_12635).
* (2S,4S)-4-Hydroxy-2,3,4,5-tetrahydrodipicolinate => 2,3,4,5-Tetrahydrodipicolinate. 2,3,4,5-Tetrahydrodipicolinate + NAD+ + H2O <=> (2S,4S)-4-Hydroxy-2,3,4,5-tetrahydrodipicolinate + NADH + H+ (R04198, EC 1.17.1.8). Catalysed by 4-hydroxy-tetrahydrodipicolinate reductase: dapB (MTP24_06600).
* (2S,4S)-4-Hydroxy-2,3,4,5-tetrahydrodipicolinate => 2,3,4,5-Tetrahydrodipicolinate. 2,3,4,5-Tetrahydrodipicolinate + NADP+ + H2O <=> (2S,4S)-4-Hydroxy-2,3,4,5-tetrahydrodipicolinate + NADPH + H+ (R04199, EC 1.17.1.8). Catalysed by 4-hydroxy-tetrahydrodipicolinate reductase: dapB.
* 2,3,4,5-Tetrahydrodipicolinate => N-Succinyl-2-L-amino-6-oxoheptanedioate. Succinyl-CoA + 2,3,4,5-Tetrahydrodipicolinate + H2O <=> CoA + N-Succinyl-2-L-amino-6-oxoheptanedioate (R04365, EC 2.3.1.117). Catalysed by 2,3,4,5-tetrahydropyridine-2,6-dicarboxylate N-succinyltransferase: dapD (MTP24_10920).
* L-Aspartate 4-semialdehyde => L-Homoserine. L-Homoserine + NAD+ <=> L-Aspartate 4-semialdehyde + NADH + H+ (R01773, EC 1.1.1.3). Catalysed by bifunctional aspartokinase / homoserine dehydrogenase 1: thrA.
* L-Aspartate 4-semialdehyde => L-Homoserine. L-Homoserine + NADP+ <=> L-Aspartate 4-semialdehyde + NADPH + H+ (R01775, EC 1.1.1.3). Catalysed by bifunctional aspartokinase / homoserine dehydrogenase 1: thrA.
* N-Acetyl-L-citrulline => L-Citrulline. N-Acetyl-L-citrulline + H2O <=> Acetate + L-Citrulline (R09107, EC 3.5.1.16). Catalysed by acetylornithine deacetylase: argE (MTP24_12290).
* 2-Dehydro-3-deoxy-D-arabino-heptonate 7-phosphate => 3-Dehydroquinate. 2-Dehydro-3-deoxy-D-arabino-heptonate 7-phosphate <=> 3-Dehydroquinate + Orthophosphate (R03083, EC 4.2.3.4). Catalysed by 3-dehydroquinate synthase: aroB (MTP24_01860).
* Shikimate => Shikimate 3-phosphate. ATP + Shikimate <=> ADP + Shikimate 3-phosphate (R02412, EC 2.7.1.71). Catalysed by shikimate kinase: aroK (MTP24_01855).
* Phosphoenolpyruvate => Pyruvate. ATP + Pyruvate <=> ADP + Phosphoenolpyruvate (R00200, EC 2.7.1.40). Catalysed by pyruvate kinase: pyk (MTP24_07610).
* L-Threonine => 2-Oxobutanoate. L-Threonine <=> 2-Oxobutanoate + Ammonia (R00996, EC 4.3.1.19). Catalysed by threonine dehydratase: ilvA (MTP24_01595).
* L-Methionine => S-Adenosyl-L-methionine. Orthophosphate + Diphosphate + S-Adenosyl-L-methionine <=> ATP + L-Methionine + H2O (R00177, EC 2.5.1.6). Catalysed by S-adenosylmethionine synthetase: metK (MTP24_03740).
* S-Adenosyl-L-homocysteine => S-Ribosyl-L-homocysteine. S-Adenosyl-L-homocysteine + H2O <=> S-Ribosyl-L-homocysteine + Adenine (R00194, EC 3.2.2.9). Catalysed by adenosylhomocysteine nucleosidase: mtnN (MTP24_13095).
* N-Acetylornithine => L-Ornithine. N-Acetylornithine + H2O <=> Acetate + L-Ornithine (R00669, EC 3.5.1.16). Catalysed by acetylornithine deacetylase: argE.
* D-Fructose 1,6-bisphosphate <=> D-Glyceraldehyde 3-phosphate. D-Fructose 1,6-bisphosphate <=> Glycerone phosphate + D-Glyceraldehyde 3-phosphate (R01068, EC 4.1.2.13). Catalysed by fructose-bisphosphate aldolase, class II: fba (MTP24_03360).
* Citrate <=> Isocitrate (R01324, EC 4.2.1.3). Catalysed by aconitate hydratase 2 / 2-methylisocitrate dehydratase: acnB (MTP24_14900).
* D-Ribose 5-phosphate => 5-Phospho-alpha-D-ribose 1-diphosphate. ATP + D-Ribose 5-phosphate <=> AMP + 5-Phospho-alpha-D-ribose 1-diphosphate (R01049, EC 2.7.6.1). Catalysed by ribose-phosphate pyrophosphokinase: MTP24_05315.
* D-erythro-1-(Imidazol-4-yl)glycerol 3-phosphate => 3-(Imidazol-4-yl)-2-oxopropyl phosphate. D-erythro-1-(Imidazol-4-yl)glycerol 3-phosphate <=> 3-(Imidazol-4-yl)-2-oxopropyl phosphate + H2O (R03457, EC 4.2.1.19). Catalysed by imidazoleglycerol-phosphate dehydratase / histidinol-phosphatase: hisB (MTP24_16150).
* L-Histidinol phosphate => L-Histidinol. L-Histidinol phosphate + H2O <=> L-Histidinol + Orthophosphate (R03013, EC 3.1.3.15). Catalysed by imidazoleglycerol-phosphate dehydratase / histidinol-phosphatase: hisB.
* L-Serine => Pyruvate. L-Serine <=> Pyruvate + Ammonia (R00220, EC 4.3.1.19). Catalysed by threonine dehydratase: ilvA.

Modules complete in this genome
* PRPP biosynthesis, ribose-5P => PRPP (M00005)
* Isoleucine biosynthesis, threonine => 2-oxobutanoate => isoleucine (M00570)
